Path2Models BMID000000142647: N-Glycan biosynthesis
Organism: Synechocystis sp. PCC 6803 substr. PCC-P
1 reaction and 3 genes.
The model assigns no subsystems; reactions are grouped by the KEGG pathway of their KEGG reaction, so a group may be only a fragment of its pathway. Arrows are two-way because the pipeline did not curate directions.

- H(+) + GDP-alpha-D-mannose + Dolichyl phosphate <=> Dolichyl phosphate D-mannose + GDP(2-) in the intracellular. GDPmannose:dolichyl-phosphate O-beta-D-mannosyltransferase (EC 2.4.1.83), encoded by SYNPCCP_0468 or SYNPCCP_1855 or SYNPCCP_2036.

Genes: SYNPCCP_0468, SYNPCCP_1855, SYNPCCP_2036